cysteine synthesis in Arabidopsis thaliana
Subsystem of PlantCellRBA_with_BIGGid (RBAgroup/RBA-models), a genome-scale metabolic model of Arabidopsis thaliana. It holds 6 reactions and 14 genes.

1. Ser O-acetyltransferase (SerAcT_c), EC 2.3.1.30
   Acetyl-Coenzyme A + Serine => CoA + O-Acetyl-L-serine  (cytosol)
   Genes: (SERAT2;1) or (ATSERAT3;1) or (SERAT2;2) or (SERAT3;2) or (SERAT1;1)

2. Cys synthase (CysS_c), EC 2.5.1.47
   O-Acetyl-L-serine + Hydrogen sulfide => H+, proton + Cysteine + Acetate  (cytosol)
   Genes: (OASA1) or (OASA2) or (AT1G55880) or (CYSD1) or (DES1)

3. Ser O-acetyltransferase (SerAcT_h), EC 2.3.1.30
   Acetyl-Coenzyme A + Serine => CoA + O-Acetyl-L-serine  (chloroplast)
   Genes: (SERAT2;1) or (SERAT2;2)

4. Cys synthase (CysS_h), EC 2.5.1.47
   Hydrogen sulfide + O-Acetyl-L-serine => H+, proton + Acetate + Cysteine  (chloroplast)
   Genes: (CYSC1) or (CS26) or (OASA1) or (OASB)

5. Ser O-acetyltransferase (SerAcT_m), EC 2.3.1.30
   Acetyl-Coenzyme A + Serine => CoA + O-Acetyl-L-serine  (mitochondrion)
   Genes: (SERAT2;1) or (SERAT2;2)

6. Cys synthase (CysS_m), EC 2.5.1.47
   O-Acetyl-L-serine + Hydrogen sulfide => H+, proton + Cysteine + Acetate  (mitochondrion)
   Genes: (CYSC1) or (CS26) or (OASB) or (CYSD2)

Genes: SERAT2;1, ATSERAT3;1, SERAT2;2, SERAT3;2, SERAT1;1, OASA1, OASA2, AT1G55880, CYSD1, DES1, CYSC1, CS26, OASB, CYSD2